L_lactis_310 (DriesClose/Validation-PaRMMoSaHN): TCA cycle VIII (Chlamydia)
Organism: an organism or community that the file does not name
16 reactions and 7 genes.

1. L-Aspartate:2-oxoglutarate aminotransferase (rxn00260_c0), EC 2.6.1.1
   2-Oxoglutarate + L-Aspartate ⇌ L-Glutamate + Oxaloacetate  (cytosol)
   Genes: MAHDIM_00625 or MAHDIM_01400 or MAHDIM_10410

2. L-Phenylalanine:2-oxoglutarate aminotransferase (rxn00493_c0), EC 2.6.1.1, 2.6.1.57, 2.6.1.27
   2-Oxoglutarate + L-Phenylalanine ⇌ L-Glutamate + Phenylpyruvate  (cytosol)
   Genes: MAHDIM_00625 or MAHDIM_01400 or MAHDIM_10410

3. L-Tyrosine:2-oxoglutarate aminotransferase (rxn00527_c0), EC 2.6.1.1
   2-Oxoglutarate + L-Tyrosine ⇌ L-Glutamate + p-hydroxyphenylpyruvate  (cytosol)
   Genes: MAHDIM_00625 or MAHDIM_01400 or MAHDIM_10410

4. L-Cysteine:2-oxoglutarate aminotransferase (rxn00647_c0), EC 2.6.1.1
   2-Oxoglutarate + L-Cysteine ⇌ L-Glutamate + Mercaptopyruvate  (cytosol)
   Genes: MAHDIM_00625 or MAHDIM_01400 or MAHDIM_10410

5. L-Cysteate:2-oxoglutarate aminotransferase (rxn01757_c0), EC 2.6.1.1
   2-Oxoglutarate + L-Cysteate ⇌ L-Glutamate + 3-Sulfopyruvate  (cytosol)
   Genes: MAHDIM_00625 or MAHDIM_01400 or MAHDIM_10410

6. 3-Sulfino-L-alanine:2-oxoglutarate aminotransferase (rxn01906_c0), EC 2.6.1.1
   2-Oxoglutarate + 3-Sulfinoalanine ⇌ L-Glutamate + 3-Sulfinopyruvate  (cytosol)
   Genes: MAHDIM_00625 or MAHDIM_01400 or MAHDIM_10410

7. L-erythro-4-Hydroxyglutamate:2-oxoglutarate aminotransferase (rxn15507_c0), EC 2.6.1.1
   2-Oxoglutarate + (2S,4R)-2-amino-4-hydroxypentanedioate ⇌ L-Glutamate + (2R)-2-hydroxy-4-oxopentanedioate  (cytosol)
   Genes: MAHDIM_00625 or MAHDIM_01400 or MAHDIM_10410

8. (S)-malate hydro-lyase (fumarate-forming) (rxn00799_c0), EC 4.2.1.2
   L-Malate ⇌ H2O + Fumarate  (cytosol)

9. fumarate reductase (rxn08527_c0), EC 1.3.5.1
   Fumarate + Menaquinol 8 → Succinate + Menaquinone 8  (cytosol)
   Genes: (MAHDIM_02485 or MAHDIM_07070 or MAHDIM_07075) and MAHDIM_06420

10. Succinate:CoA ligase (ADP-forming) (rxn00285_c0), EC 6.2.1.5
   ATP + CoA + Succinate ⇌ Phosphate + ADP + Succinyl-CoA  (cytosol)

11. fumarate reductase complex (i.e. FRD, involved in anaerobic respiration, repressed in aerobic respiration) (rxn09272_c0), EC 1.3.5.1
   Succinate + Ubiquinone-8 → Fumarate + Ubiquinol-8  (cytosol)

12. fumarate reductase (rxn08528_c0), EC 1.3.5.1
   Fumarate + 2-Demethylmenaquinol 8 → Succinate + 2-Demethylmenaquinone 8  (cytosol)
   Genes: (MAHDIM_02485 or MAHDIM_07070 or MAHDIM_07075) and MAHDIM_06420

13. Succinic dehydrogenase (rxn09417_c0), EC 1.3.5.1
   Succinate + Ubiquinone-6 → Fumarate + Ubiquinol-6  (cytosol)

14. succinate dehydrogenase (menaquinol 7:0 proton) (rxn13706_c0), EC 1.3.5.1
   Fumarate [cytosol] + mql7 [extracellular space] ⇌ Succinate [cytosol] + Menaquinone 7 [extracellular space]
   Genes: (MAHDIM_02485 or MAHDIM_07070 or MAHDIM_07075) and MAHDIM_06420

15. succinate dehydrogenase (methylmenaquinol 7: 0proton) (rxn13707_c0), EC 1.3.5.1
   Fumarate [cytosol] + methymenaquinol 7 [extracellular space] → Succinate [cytosol] + methylmenaquinone 7 [extracellular space]
   Genes: (MAHDIM_02485 or MAHDIM_07070 or MAHDIM_07075) and MAHDIM_06420

16. Itaconate:CoA ligase (ADP-forming) (rxn01731_c0), EC 6.2.1.5
   H+ + ATP + CoA + Itaconate ⇌ Phosphate + ADP + Itaconyl-CoA  (cytosol)